Propanoate metabolism in Haemophilus influenzae Rd KW20
Subsystem of Haemophilus influenzae Rd KW20 (ModelSEED/ProjectNotebooks), a genome-scale metabolic model of Haemophilus influenzae Rd KW20. It holds 5 reactions and 6 genes.
The model file names no subsystems; reactions are grouped by the subsystem or pathway that their identifiers have in BiGG, VMH, KEGG or MetaCyc, so a group may be only a fragment of its pathway.

1. Acetoacetyl-CoA:acetate CoA-transferase, EC 2.8.3.-, 2.8.3.8
   Acetoacetyl-CoA + Acetate <-> Acetyl-CoA + Acetoacetate  (cytosol)
   Genes: peg_741 and peg_742

2. ATP:acetate phosphotransferase, EC 2.7.2.1, 2.7.2.15
   Propionate + ATP + H+ <-> ADP + Propionyl phosphate  (cytosol)
   Genes: peg_1151

3. acetyl-CoA:phosphate acetyltransferase, EC 2.3.1.-, 2.3.1.222, 2.3.1.8
   Phosphate + H+ + Propionyl-CoA <-> Propionyl phosphate + CoA  (cytosol)
   Genes: peg_1150

4. Glycerone-phosphate phospho-lyase, EC 4.2.3.3
   Glycerone-phosphate -> 2-Oxopropanal + Phosphate + H+  (cytosol)
   Genes: peg_1180

5. Acetyl-CoA:formate C-acetyltransferase, EC 2.3.1.-, 2.3.1.54
   2-Oxobutyrate + CoA <-> Propionyl-CoA + Formate  (cytosol)
   Genes: peg_169